Terpenoid backbone biosynthesis in an organism or community that the file does not name
Subsystem of SGB_008 (petemeng/metagenomics-best-practices), a genome-scale metabolic model of an organism or community that the file does not name. It holds 3 reactions.
The model file names no subsystems; reactions are grouped by the subsystem or pathway that their identifiers have in BiGG, VMH, KEGG or MetaCyc, so a group may be only a fragment of its pathway.

reaction | equation | compartment | EC | gene rule | PMID
(R)-Mevalonate:NAD+ oxidoreductase (CoA-acetylating) | 2 H+ + 2 NADH + HMG-CoA -> 2 NAD + CoA + Mevalonic acid | cytosol | 1.1.1.88 | - | -
ATP:(R)-5-phosphomevalonate phosphotransferase | H+ + ATP + 5-phosphomevalonate <-> ADP + 5-diphosphomevalonate | cytosol | 2.7.4.2 | - | -
isopentenyl phosphate kinase | H+ + ATP + Isopentenyl phosphate <-> ADP + Isopentenyldiphosphate | cytosol | 2.7.4.26 | - | -